Lactobacillus paracasei strain L9D (Tjmoutinho/Lactobacillus): Peptidoglycan biosynthesis
Organism: Lacticaseibacillus paracasei
7 reactions and 5 genes.
The model file names no subsystems; reactions are grouped by the subsystem or pathway that their identifiers have in BiGG, VMH, KEGG or MetaCyc, so a group may be only a fragment of its pathway.

reaction | equation | compartment | EC | gene rule | PMID
rxn02009_c: UDP-N-acetylmuramoyl-L-alanyl-D-glutamate:L-lysine gamma-ligase (ADP-forming) | ATP + L-Lysine + UDP-N-acetylmuramoyl-L-alanyl-D-glutamate <-> ADP + Phosphate + H+ + UDP-N-acetylmuramoyl-L-alanyl-D-glutamyl-L-lysine | cytosol | 6.3.2.7 | 1597__SBML_DOT.SBML_DOT__peg_._1995 | -
rxn03901_c: Undecaprenyl-diphosphate phosphohydrolase | H2O + Bactoprenyl diphosphate -> Phosphate + 2 H+ + Undecaprenylphosphate | cytosol | 3.6.1.27 | 1597__SBML_DOT.SBML_DOT__peg_._1108 | -
rxn03903_c: UDPMurAc(oyl-L-Ala-D-gamma-Glu-L-Lys-D-Ala-D-Ala):undecaprenyl-phosphate phospho-N-acetylmuramoyl-pentapeptide-transferase | Undecaprenylphosphate + UDPMurAc(oyl-L-Ala-D-gamma-Glu-L-Lys-D-Ala-D-Ala) <-> UMP + MurAc(oyl-L-Ala-D-gamma-Glu-L-Lys-D-Ala-D-Ala)-diphospho- undecaprenol | cytosol | 2.7.8.13 | 1597__SBML_DOT.SBML_DOT__peg_._1828 | -
rxn03904_c: UDP-N-acetylmuramoyl-L-alanyl-gamma-D-glutamyl-meso-2,6-diaminopimeloyl-D-alanyl-D-alanine:undecaprenyl-phosphate phospho-N-acetylmuramoyl-pentapeptide-transferase | Undecaprenylphosphate + UDP-N-acetylmuramoyl-L-alanyl-D-glutamyl-6-carboxy-L-lysyl-D-alanyl- D-alanine <-> UMP + Undecaprenyl-diphospho-N-acetylmuramoyl-L-alanyl-D-glutamyl-meso-2-6-diaminopimeloyl-D-alanyl-D-alanine | cytosol | 2.7.8.13 | 1597__SBML_DOT.SBML_DOT__peg_._1828 | -
rxn03408_c: UDP-N-acetyl-D-glucosamine:undecaprenyl-diphospho-N-acetylmuramoyl-L-alanyl-gamma-D-glutamyl-meso-2,6-diaminopimeloyl-D-alanyl-D-alanine 4-beta-N-acetylglucosaminlytransferase | UDP-N-acetylglucosamine + Undecaprenyl-diphospho-N-acetylmuramoyl-L-alanyl-D-glutamyl-meso-2-6-diaminopimeloyl-D-alanyl-D-alanine <-> UDP + Undecaprenyl-diphospho-N-acetylmuramoyl--N-acetylglucosamine-L-ala-D-glu-meso-2-6-diaminopimeloyl-D-ala-D-ala | cytosol | 2.4.1.227 | 1597__SBML_DOT.SBML_DOT__peg_._1830 | -
rxn03933_c: UDP-N-acetyl-D-glucosamine:N-acetyl-alpha-D-muramyl(oyl-L-Ala-gamma-D-Glu-L-Lys-D-Ala-D-Ala)-diphosphoundecaprenol 4-beta-N-acetylglucosaminlytransferase | UDP-N-acetylglucosamine + MurAc(oyl-L-Ala-D-gamma-Glu-L-Lys-D-Ala-D-Ala)-diphospho- undecaprenol <-> UDP + Undecaprenyl-diphospho-N-acetylmuramoyl-(N-acetylglucosamine)-L-alanyl-gamma-D-glutamyl-L-lysyl-D-alanyl-D-alanine | cytosol | 2.4.1.227 | 1597__SBML_DOT.SBML_DOT__peg_._1830 | -
rxn03407_c: Undecaprenyl-diphospho-N-acetylmuramoyl-(N-acetylglucosamine)-L-alanyl-gamma-D-glutamyl-L-lysyl-D-alanyl-D-alanine:ammonia ligase (ADP-forming) | ATP + NH3 + Undecaprenyl-diphospho-N-acetylmuramoyl-(N-acetylglucosamine)-L-alanyl-gamma-D-glutamyl-L-lysyl-D-alanyl-D-alanine -> ADP + Phosphate + H+ + Undecaprenyl-diphospho-N-acetylmuramoyl-(N-acetylglucosamine)-L-alanyl-D-isoglutaminyl-L-lysyl-D-alanyl-D-alanine | cytosol | 6.3.5.- | 1597__SBML_DOT.SBML_DOT__peg_._1057 | -